# Oxidative phosphorylation - Corynebacterium pseudotuberculosis 31
KEGG pathway cop00190
Organism: Corynebacterium pseudotuberculosis 31 (Prokaryotes > Bacteria > Actinomycetota > Corynebacterium)
Genes are placed on KEGG's reference pathway by orthology. The organism may not use every step.
Class: Metabolism > Energy metabolism

[Reactions]
- Succinate + Quinone => Fumarate + Hydroquinone. Quinone + Succinate <=> Hydroquinone + Fumarate (R02164, EC 1.3.5.1). Catalysed by succinate dehydrogenase flavoprotein subunit: sdhA (CP31_01525); succinate dehydrogenase iron-sulfur subunit: CP31_01530; succinate dehydrogenase cytochrome b subunit: CP31_01520.

[Other genes on the map]
- CP31_05475: NAD(P)/FAD-dependent oxidoreductase [K03885; EC 1.6.5.9]
- CP31_07560: Rieske 2Fe-2S domain-containing protein [K03890; EC 7.1.1.8]
- CP31_07555: cytochrome b [K03891; EC 7.1.1.8]
- CP31_07565: c-type cytochrome [K03889; EC 7.1.1.8]
- CP31_05915: protoheme IX farnesyltransferase [K02257; EC 2.5.1.141]
- CP31_07575: cytochrome-c oxidase [K27109; EC 7.1.1.9]
- CP31_07570: cytochrome B [K02276; EC 7.1.1.9]
- ctaD (CP31_08840): cytochrome c oxidase subunit I [K02274; EC 7.1.1.9]
- CP31_07580: cytochrome B [K02275; EC 7.1.1.9]
- CP31_05910: heme A synthase [K02259; EC 1.17.99.9]
- CP31_09045: cytochrome ubiquinol oxidase subunit I [K00425; EC 7.1.1.7]
- cydB (CP31_09050): cytochrome d ubiquinol oxidase subunit II [K00426; EC 7.1.1.7]
- CP31_04630: F0F1 ATP synthase subunit alpha [K02111; EC 7.1.2.2, 7.2.2.1]
- atpD (CP31_04640): F0F1 ATP synthase subunit beta [K02112; EC 7.1.2.2, 7.2.2.1]
- CP31_04635: F0F1 ATP synthase subunit gamma [K02115]
- CP31_04625: F0F1 ATP synthase subunit delta [K02113]
- CP31_04645: F0F1 ATP synthase subunit epsilon [K02114]
- atpB (CP31_04610): F0F1 ATP synthase subunit A [K02108]
- CP31_04620: F0F1 ATP synthase subunit B [K02109]
- CP31_04615: ATP synthase F0 subunit C [K02110]
- CP31_09520: inorganic pyrophosphatase [K01507; EC 3.6.1.1]
- ppk2 (CP31_03820): polyphosphate kinase 2 [K22468; EC 2.7.4.34]
- ppk2 (CP31_09555): polyphosphate kinase 2 [K22468; EC 2.7.4.34]

[Modules complete in this genome]
- Cytochrome bc1 complex respiratory unit (M00151)
- Cytochrome c oxidase, prokaryotes (M00155)
- F-type ATPase, prokaryotes and chloroplasts (M00157)
